Lactobacillus shenzhenensis LY-73 (Tjmoutinho/Lactobacillus): Purine metabolism
Organism: Schleiferilactobacillus shenzhenensis
49 reactions and 38 genes.
The model file names no subsystems; reactions are grouped by the subsystem or pathway that their identifiers have in BiGG, VMH, KEGG or MetaCyc, so a group may be only a fragment of its pathway.

reaction | equation | compartment | EC | gene rule | PMID
ATP phosphohydrolase (protein-secreting) | H2O + ATP => ADP + Phosphate + H+ | cytosol | 3.6.1.15, 3.6.1.3, 3.6.1.5 | 1231336_._3_._peg_._1909 or 1231336_._3_._peg_._2170 | -
guanosine-3',5'-bis(diphosphate) 3'-diphosphohydrolase | H2O + Guanosine 3',5'-bis(diphosphate) => PPi + GDP | cytosol | 3.1.7.2 | 1231336_._3_._peg_._398 | -
ATP:AMP phosphotransferase | ATP + AMP + H+ <=> 2 ADP | cytosol | 2.7.4.3 | 1231336_._3_._peg_._456 | -
2'-Deoxyguanosine 5'-triphosphate:oxydized-thioredoxin 2'-oxidoreductase | GTP + trdrd => H2O + dGTP + trdox | cytosol | 1.17.4.2 | 1231336_._3_._peg_._1037 | -
ATP:deoxyguanosine 5'-phosphotransferase | ATP + Deoxyguanosine <=> ADP + H+ + dGMP | cytosol | 2.7.1.113 | (1231336_._3_._peg_._284 and 1231336_._3_._peg_._284) or 1231336_._3_._peg_._284 | -
ATP:(d)GMP phosphotransferase | ATP + H+ + dGMP <=> ADP + dGDP | cytosol | 2.7.4.12, 2.7.4.8 | 1231336_._3_._peg_._1210 or 1231336_._3_._peg_._1210 | -
5-phosphoribosylamine:diphosphate phospho-alpha-D-ribosyltransferase (glutamate-amidating) | H2O + L-Glutamine + PRPP => PPi + L-Glutamate + H+ + 5-Phosphoribosylamine | cytosol | 2.4.2.14 | 1231336_._3_._peg_._1714 | -
5-Phospho-D-ribosylamine:glycine ligase (ADP-forming) | ATP + Glycine + 5-Phosphoribosylamine => ADP + Phosphate + H+ + GAR | cytosol | 6.3.4.13 | 1231336_._3_._peg_._1710 | -
10-Formyltetrahydrofolate:5'-phosphoribosylglycinamide formyltransferase | 10-Formyltetrahydrofolate + GAR <=> H+ + Tetrahydrofolate + N-Formyl-GAR | cytosol | 2.1.2.2 | 1231336_._3_._peg_._1712 or 1231336_._3_._peg_._1712 | -
10-Formyltetrahydrofolate:5'-phosphoribosyl-5-amino-4-imidazolecarboxamide formyltransferase | 10-Formyltetrahydrofolate + AICAR <=> Tetrahydrofolate + FAICAR | cytosol | 2.1.2.3 | 1231336_._3_._peg_._1711 and 1231336_._3_._peg_._1711 | -
IMP 1,2-hydrolase (decyclizing) | H2O + IMP <=> FAICAR | cytosol | 2.1.2.3, 3.5.4.10 | 1231336_._3_._peg_._1711 and 1231336_._3_._peg_._1711 | -
5'-Phosphoribosylformylglycinamide:L-glutamine amido-ligase (ADP-forming) | H2O + ATP + L-Glutamine + N-Formyl-GAR => ADP + Phosphate + L-Glutamate + H+ + 5'-Phosphoribosylformylglycinamidine | cytosol | 6.3.5.3 | 1231336_._3_._peg_._1715 and 1231336_._3_._peg_._1716 and 1231336_._3_._peg_._1717 | -
2-(Formamido)-N1-(5-phosphoribosyl)acetamidine cyclo-ligase (ADP-forming) | ATP + 5'-Phosphoribosylformylglycinamidine <=> ADP + Phosphate + H+ + AIR | cytosol | 6.3.3.1 | 1231336_._3_._peg_._1713 or 1231336_._3_._peg_._1713 | -
guanosine:phosphate alpha-D-ribosyltransferase | Phosphate + Guanosine <=> Guanine + Ribose 1-phosphate | cytosol | 2.4.2.1, 2.4.2.15 | 1231336_._3_._peg_._2820 | -
GMP:diphosphate 5-phospho-alpha-D-ribosyltransferase | PRPP + Guanine => PPi + H+ + GMP | cytosol | 2.4.2.22, 2.4.2.7, 2.4.2.8 | 1231336_._3_._peg_._2678 | -
inosine-5'-phosphate:NADP+ oxidoreductase (aminating) | NADPH + 2 H+ + GMP => NADP + NH3 + IMP | cytosol | 1.6.6.8, 1.7.1.7 | 1231336_._3_._peg_._1137 | -
IMP:L-aspartate ligase (GDP-forming) | GTP + L-Aspartate + IMP => Phosphate + GDP + 2 H+ + Adenylosuccinate | cytosol | 6.3.4.4 | 1231336_._3_._peg_._1372 | -
N6-(1,2-dicarboxyethyl)AMP AMP-lyase (fumarate-forming) | Adenylosuccinate <=> AMP + Fumarate | cytosol | 4.3.2.2 | 1231336_._3_._peg_._2384 or 1231336_._3_._peg_._2384 | -
1-(5'-Phosphoribosyl)-5-amino-4-(N-succinocarboxamide)-imidazole AMP-lyase | SAICAR <=> H+ + Fumarate + AICAR | cytosol | 4.3.2.2 | 1231336_._3_._peg_._2384 or 1231336_._3_._peg_._2384 | -
IMP:NAD+ oxidoreductase | H2O + NAD + IMP <=> NADH + H+ + XMP | cytosol | 1.1.1.205 | 1231336_._3_._peg_._2034 | -
ATP:GMP phosphotransferase | ATP + H+ + GMP <=> ADP + GDP | cytosol | 2.7.4.8 | 1231336_._3_._peg_._1210 or 1231336_._3_._peg_._1210 | -
Deoxyguanosine:orthophosphate ribosyltransferase | Phosphate + Deoxyguanosine <=> Guanine + deoxyribose-1-phosphate | cytosol | 2.4.2.1, 2.4.2.4 | 1231336_._3_._peg_._2820 | -
Guanine aminohydrolase | H2O + H+ + Guanine => NH3 + XAN | cytosol | 3.5.4.3 | 1231336_._3_._peg_._64 or 1231336_._3_._peg_._1934 | -
XMP:pyrophosphate phosphoribosyltransferase | PRPP + XAN => PPi + H+ + XMP | cytosol | 2.4.2.22, 2.4.2.8 | 1231336_._3_._peg_._2678 or 1231336_._3_._peg_._2381 | -
Xanthosine:orthophosphate ribosyltransferase | Phosphate + Xanthosine <=> XAN + Ribose 1-phosphate | cytosol | 2.4.2.-, 2.4.2.1 | 1231336_._3_._peg_._2820 | -
inosine:phosphate alpha-D-ribosyltransferase | Phosphate + Inosine <=> HYXN + Ribose 1-phosphate | cytosol | 2.4.2.1, 2.4.2.15 | 1231336_._3_._peg_._2820 | -
IMP:diphosphate phospho-D-ribosyltransferase | PRPP + HYXN => PPi + H+ + IMP | cytosol | 2.4.2.8 | 1231336_._3_._peg_._2678 | -
Deoxyinosine:orthophosphate ribosyltransferase | Phosphate + Deoxyinosine <=> HYXN + deoxyribose-1-phosphate | cytosol | 2.4.2.1, 2.4.2.4 | 1231336_._3_._peg_._2820 | -
Deoxyadenosine:orthophosphate ribosyltransferase | Phosphate + Deoxyadenosine <=> Adenine + deoxyribose-1-phosphate | cytosol | 2.4.2.1 | 1231336_._3_._peg_._2820 | -
Adenine aminohydrolase | H2O + H+ + Adenine => NH3 + HYXN | cytosol | 3.5.4.2 | 1231336_._3_._peg_._1661 | -
AMP:diphosphate phospho-D-ribosyltransferase | PRPP + Adenine => PPi + AMP + H+ | cytosol | 2.4.2.7, 2.4.2.8 | 1231336_._3_._peg_._411 | -
Adenosine:phosphate alpha-D-ribosyltransferase | Phosphate + Adenosine <=> Adenine + Ribose 1-phosphate | cytosol | 2.4.2.1 | 1231336_._3_._peg_._2820 | -
urate-3-ribonucleoside:phosphate D-ribosyltransferase | Phosphate + Urate-3-ribonucleoside <=> Urate + Ribose 1-phosphate | cytosol | 2.4.2.16 | 1231336_._3_._peg_._1935 | -
1-(5-Phosphoribosyl)-5-amino-4-carboxyimidazole:L-aspartate ligase (ADP-forming) | ATP + L-Aspartate + 5'-Phosphoribosyl-4-carboxy-5-aminoimidazole => ADP + Phosphate + H+ + SAICAR | cytosol | 6.3.2.6 | 1231336_._3_._peg_._1718 or 1231336_._3_._peg_._1713 | -
ADPribose ribophosphohydrolase | H2O + ADPribose => AMP + 2 H+ + ribose-5-phosphate | cytosol | 3.6.1.-, 3.6.1.13, 3.6.1.21 | 1231336_._3_._peg_._154 or 1231336_._3_._peg_._285 | -
ATP:deoxyadenosine 5'-phosphotransferase | ATP + Deoxyadenosine <=> ADP + H+ + dAMP | cytosol | 2.7.1.76 | 1231336_._3_._peg_._284 and 1231336_._3_._peg_._284 | -
ATP:dAMP phosphotransferase | ATP + H+ + dAMP <=> ADP + dADP | cytosol | 2.7.4.11, 2.7.4.3 | 1231336_._3_._peg_._456 | -
2'-Deoxyadenosine 5'-diphosphate:oxidized-thioredoxin 2'-oxidoreductase | ADP + trdrd => H2O + dADP + trdox | cytosol | 1.17.4.1 | 1231336_._3_._peg_._196 and 1231336_._3_._peg_._2340 and 1231336_._3_._peg_._2341 | -
ATP:GTP 3'-diphosphotransferase | ATP + GTP <=> AMP + 2 H+ + Guanosine 5'-triphosphate,3'-diphosphate | cytosol | 2.7.6.5 | 1231336_._3_._peg_._398 or (1231336_._3_._peg_._1878 or 1231336_._3_._peg_._557) | -
2',3'-Cyclic AMP 3'-nucleotidohydrolase | H2O + 2',3'-Cyclic AMP => H+ + 3'-AMP | cytosol | 3.1.4.16 | 1231336_._3_._peg_._209 | -
2',3'-Cyclic GMP 3'-nucleotidohydrolase | H2O + 2',3'-Cyclic GMP => H+ + Gp | cytosol | 3.1.4.16 | 1231336_._3_._peg_._209 | -
ATP:adenosine 5'-phosphotransferase | ATP + Adenosine <=> ADP + AMP + H+ | cytosol | 2.7.1.20, 2.7.1.74 | 1231336_._3_._peg_._31 | -
2'-Deoxyguanosine 5'-diphosphate:oxidized-thioredoxin 2'-oxidoreductase | GDP + trdrd => H2O + dGDP + trdox | cytosol | 1.17.4.1 | 1231336_._3_._peg_._196 and 1231336_._3_._peg_._2340 and 1231336_._3_._peg_._2341 | -
5-Hydroxyisourate amidohydrolase | H2O + 5-Hydroxyisourate => H+ + 5-Hydroxy-2-oxo-4-ureido-2,5-dihydro-1H-imidazole-5-carboxylate | cytosol | 3.5.2.17 | 1231336_._3_._peg_._2473 | -
rxn04457 | 5-Hydroxy-2-oxo-4-ureido-2,5-dihydro-1H-imidazole-5-carboxylate => CO2 + (R)-Allantoin | cytosol | - | - | -
Deoxyadenosine aminohydrolase | H2O + H+ + Deoxyadenosine => NH3 + Deoxyinosine | cytosol | 3.5.4.4 | 1231336_._3_._peg_._1934 | -
Adenosine aminohydrolase | H2O + H+ + Adenosine => NH3 + Inosine | cytosol | 3.5.4.4 | 1231336_._3_._peg_._1934 | -
2'-Deoxyadenosine 5'-triphosphate:oxydized-thioredoxin 2'-oxidoreductase | ATP + trdrd => H2O + dATP + trdox | cytosol | 1.17.4.2 | 1231336_._3_._peg_._1037 | -
dGTP triphosphohydrolase | Deoxyguanosine + Triphosphate => H2O + dGTP | cytosol | 3.1.5.1 | - | -